One subsystem of 397_or_mb1_mdr_rdr_dp_mb2_lib_bz_fix (JorgeAEP/JorgeEspejel_MasterThesis), a genome-scale metabolic model of an organism or community that the file does not name: 8 reactions and 4 genes.
The model file names no subsystems; reactions are grouped by the subsystem or pathway that their identifiers have in BiGG, VMH, KEGG or MetaCyc, so a group may be only a fragment of its pathway.

- FAD + H2O + D Valine → 3-Methyl-2-oxobutanoate + FADH2 + Ammonium in the cytosol. D Amino acid dehydrogenase  val D, encoded by NHOLFE_00957 or NHOLFE_01188 or NHOLFE_05942.
- FAD + H2O + D-Arginine → FADH2 + Ammonium + 2-Oxoarginine in the cytosol. D Amino acid dehydrogenase  arg D, encoded by NHOLFE_00957 or NHOLFE_01188 or NHOLFE_05942.
- FAD + H2O + D-Methionine → FADH2 + Ammonium + 2-keto-4-methylthiobutyrate in the cytosol. D Amino acid dehydrogenase  D met, encoded by NHOLFE_00957 or NHOLFE_01188 or NHOLFE_05942.
- FAD + H2O + D-Ornithine → FADH2 + Ammonium + 5-Amino-2-oxopentanoate in the cytosol. D Amino acid dehydrogenase  orn D, encoded by NHOLFE_00957 or NHOLFE_01188 or NHOLFE_05942.
- FAD + D-Proline → FADH2 + H+ + 1-Pyrroline-2-carboxylate in the cytosol. D Amino acid dehydrogenase  pro D, encoded by NHOLFE_00957 or NHOLFE_01188 or NHOLFE_05942.
- 1-Pyrroline-2-carboxylate + 2 H+ + NADPH → NADP+ + L-Proline in the cytosol. Delta1 piperideine 2 carboxylate reductase, encoded by NHOLFE_04144.
- FAD + H2O + D-Serine → FADH2 + Hydroxypyruvate + Ammonium in the cytosol. D Amino acid dehydrogenase  ser D, encoded by NHOLFE_00957 or NHOLFE_01188.
- L-Cysteine ⇌ D-Cysteine in the cytosol. Cysteine racemase, no gene assigned.

Subsystem: Alternate Carbon and Nitrogen source, D Amino acids Metabolism